One subsystem of Path2Models BMID000000140237, a genome-scale metabolic model of Campylobacter jejuni subsp. jejuni serotype HS:41 (strain ICDCCJ07001): 1 reaction and 1 gene.
The model assigns no subsystems; reactions are grouped by the KEGG pathway of their KEGG reaction, so a group may be only a fragment of its pathway. Arrows are two-way because the pipeline did not curate directions.

- H2O + UDP-D-glucose(2-) + 2 NAD(+) ⇌ 3 H(+) + 2 NADH(2-) + UDP-alpha-D-glucuronate(3-) in the intracellular. UDP-glucose:NAD+ 6-oxidoreductase (EC 1.1.1.22), encoded by ICDCCJ_1372. KEGG R00286.

Subsystem: Ascorbate and aldarate metabolism